One subsystem of The Consensus Genome-Scale Metabolic Model of Yeast (hongzhonglu/digital_cell_course), a genome-scale metabolic model of Saccharomyces cerevisiae S288C: 26 reactions and 7 genes.

1. enoyl-ACP reductase (butanoyl-ACP), EC 1.3.1.104
   H+ + NADPH + trans-but-2-enoyl-ACP -> NADP(+) + butanoyl-ACP  (mitochondrion)
   Genes: ETR1
   Evidence: PMID 11509667

2. enoyl-ACP reductase (hexanoyl-ACP), EC 1.3.1.104
   H+ + NADPH + trans-hex-2-enoyl-ACP -> NADP(+) + hexanoyl-ACP  (mitochondrion)
   Genes: ETR1
   Evidence: PMID 11509667

3. enoyl-ACP reductase (octanoyl-ACP), EC 1.3.1.104
   H+ + NADPH + trans-oct-2-enoyl-ACP -> NADP(+) + octanoyl-ACP  (mitochondrion)
   Genes: ETR1
   Evidence: PMID 11509667

4. elongase I (3-oxotetradecanoyl-CoA), EC 2.3.1.199
   lauroyl-CoA + malonyl-CoA + H+ -> CO2 + CoA + 3-oxotetradecanoyl-CoA  (endoplasmic reticulum membrane)
   Genes: ELO1
   Evidence: PMID 22345606

5. B-ketoacyl-CoA reductase ((S)-3-hydroxytetradecanoyl-CoA), EC 1.1.1.330
   H+ + 3-oxotetradecanoyl-CoA + NADPH -> NADP(+) + (S)-3-hydroxytetradecanoyl-CoA  (endoplasmic reticulum membrane)
   Genes: IFA38
   Evidence: PMID 22345606

6. B-ketoacyl-CoA reductase (3-hydroxyoctadecanoyl-CoA), EC 1.1.1.330
   H+ + 3-oxooctadecanoyl-CoA + NADPH -> NADP(+) + 3-hydroxyoctadecanoyl-CoA  (endoplasmic reticulum membrane)
   Genes: IFA38
   Evidence: PMID 22345606

7. trans-2-enoyl-CoA reductase (n-C14:0CoA), EC 1.3.1.93
   H+ + NADPH + trans-tetradec-2-enoyl-CoA -> myristoyl-CoA + NADP(+)  (endoplasmic reticulum membrane)
   Genes: TSC13
   Evidence: PMID 22345606

8. elongase I (3-oxopalmitoyl-CoA), EC 2.3.1.199
   malonyl-CoA + H+ + myristoyl-CoA -> CO2 + CoA + 3-oxopalmitoyl-CoA  (endoplasmic reticulum membrane)
   Genes: ELO1
   Evidence: PMID 22345606

9. B-ketoacyl-CoA reductase ((S)-3-hydroxypalmitoyl-CoA), EC 1.1.1.330
   H+ + 3-oxopalmitoyl-CoA + NADPH -> NADP(+) + (S)-3-hydroxypalmitoyl-CoA  (endoplasmic reticulum membrane)
   Genes: IFA38
   Evidence: PMID 22345606

10. trans-2-enoyl-CoA reductase (n-C16:0CoA), EC 1.3.1.93
   H+ + NADPH + trans-hexadec-2-enoyl-CoA -> palmitoyl-CoA + NADP(+)  (endoplasmic reticulum membrane)
   Genes: TSC13
   Evidence: PMID 22345606

11. palmitoyl-CoA desaturase (n-C16:0CoA -> n-C16:1CoA), ER membrane, EC 1.14.19.1
   H+ + palmitoyl-CoA + oxygen + NADH -> 2 H2O + palmitoleoyl-CoA(4-) + NAD  (endoplasmic reticulum membrane)
   Genes: OLE1
   Evidence: PMID 22345606

12. trans-2-enoyl-CoA reductase (n-C18:0CoA), EC 1.3.1.93
   H+ + NADPH + trans-octadec-2-enoyl-CoA -> stearoyl-CoA + NADP(+)  (endoplasmic reticulum membrane)
   Genes: TSC13
   Evidence: PMID 22345606

13. elongase II or III (3-oxoicosanoyl-CoA), EC 2.3.1.199
   malonyl-CoA + H+ + stearoyl-CoA -> CO2 + CoA + 3-oxoicosanoyl-CoA  (endoplasmic reticulum membrane)
   Genes: ELO2 or ELO3
   Evidence: PMID 22345606

14. B-ketoacyl-CoA reductase (3-hydroxyicosanoyl-CoA), EC 1.1.1.330
   H+ + 3-oxoicosanoyl-CoA + NADPH -> NADP(+) + 3-hydroxyicosanoyl-CoA  (endoplasmic reticulum membrane)
   Genes: IFA38
   Evidence: PMID 22345606

15. stearoyl-CoA desaturase (n-C18:0CoA -> n-C18:1CoA), ER membrane, EC 1.14.19.1
   H+ + stearoyl-CoA + oxygen + NADH -> 2 H2O + NAD + oleoyl-CoA  (endoplasmic reticulum membrane)
   Genes: OLE1
   Evidence: PMID 22345606

16. trans-2-enoyl-CoA reductase (n-C20:0CoA), EC 1.3.1.93
   H+ + NADPH + trans-icos-2-enoyl-CoA -> icosanoyl-CoA + NADP(+)  (endoplasmic reticulum membrane)
   Genes: TSC13
   Evidence: PMID 22345606

17. elongase II or III (3-oxodocosanoyl-CoA), EC 2.3.1.199
   malonyl-CoA + H+ + icosanoyl-CoA -> CO2 + CoA + 3-oxodocosanoyl-CoA  (endoplasmic reticulum membrane)
   Genes: ELO2 or ELO3
   Evidence: PMID 22345606

18. B-ketoacyl-CoA reductase (3-hydroxydocosanoyl-CoA), EC 1.1.1.330
   H+ + 3-oxodocosanoyl-CoA + NADPH -> NADP(+) + 3-hydroxydocosanoyl-CoA  (endoplasmic reticulum membrane)
   Genes: IFA38
   Evidence: PMID 22345606

19. trans-2-enoyl-CoA reductase (n-C22:0CoA), EC 1.3.1.93
   H+ + NADPH + trans-docos-2-enoyl-CoA -> docosanoyl-CoA + NADP(+)  (endoplasmic reticulum membrane)
   Genes: TSC13
   Evidence: PMID 22345606

20. elongase II or III (3-oxotetracosanoyl-CoA), EC 2.3.1.199
   malonyl-CoA + H+ + docosanoyl-CoA -> CO2 + CoA + 3-oxotetracosanoyl-CoA  (endoplasmic reticulum membrane)
   Genes: ELO2 or ELO3
   Evidence: PMID 22345606

21. B-ketoacyl-CoA reductase (3-hydroxytetracosanoyl-CoA), EC 1.1.1.330
   H+ + 3-oxotetracosanoyl-CoA + NADPH -> NADP(+) + 3-hydroxytetracosanoyl-CoA  (endoplasmic reticulum membrane)
   Genes: IFA38
   Evidence: PMID 22345606
   Note: MetaNetX ID curated (PR #220)

22. trans-2-enoyl-CoA reductase (n-C24:0CoA), EC 1.3.1.93
   H+ + NADPH + trans-tetracos-2-enoyl-CoA -> tetracosanoyl-CoA + NADP(+)  (endoplasmic reticulum membrane)
   Genes: TSC13
   Evidence: PMID 22345606

23. elongase III (3-oxohexacosanoyl-CoA), EC 2.3.1.199
   malonyl-CoA + H+ + tetracosanoyl-CoA -> CO2 + CoA + 3-oxohexacosanoyl-CoA  (endoplasmic reticulum membrane)
   Genes: ELO3
   Evidence: PMID 22345606

24. B-ketoacyl-CoA reductase ((S)-3-hydroxyhexacosanoyl-CoA), EC 1.1.1.330
   H+ + 3-oxohexacosanoyl-CoA + NADPH -> NADP(+) + (S)-3-hydroxyhexacosanoyl-CoA  (endoplasmic reticulum membrane)
   Genes: IFA38
   Evidence: PMID 22345606

25. trans-2-enoyl-CoA reductase (n-C26:0CoA), EC 1.3.1.93
   H+ + NADPH + trans-hexacos-2-enoyl-CoA -> NADP(+) + hexacosanoyl-CoA  (endoplasmic reticulum membrane)
   Genes: TSC13
   Evidence: PMID 22345606

26. palmitoyl-CoA hydrolase, EC 3.1.2.-, 3.1.2.2
   H2O + trans-2,cis-9-octadecadienoyl-CoA -> CoA + H+ + (9Z,12Z)-octadecadienoate  (cytoplasm)
   Note: metabolites observed in metabolomics data (PR #156)

Subsystem: Biosynthesis of unsaturated fatty acids